AGORA 1.03 Enterococcus gallinarum EG2: Glycerophospholipid metabolism (part 2 of 2)
Organism: Enterococcus gallinarum EG2
165 reactions and 23 genes.

85. anteisoheptadecanoyl-UDP-glucosyltransferase (monoglucosyl) (AIHDUDPMG)
   1,2-Dianteisoheptadecanoyl-sn-glycerol + UDPglucose <=> proton + Monoglucosyl-1,2 dianteisoheptadecanoylglycerol + UDP  (cytosol)
   Genes: unknown gene

86. anteisoheptadecanoyl-UDP-glucosyltransferase (diglucosyl) (AIHDUPDG)
   Monoglucosyl-1,2 dianteisoheptadecanoylglycerol + UDPglucose <=> Diglucosyl-1,2 dianteisoheptadecanoylglycerol + proton + UDP  (cytosol)
   Genes: unknown gene

87. anteisoheptadecanoyl-Diacylglycerol kinase (IAHDGK)
   1,2-Dianteisoheptadecanoyl-sn-glycerol + ATP => ADP + proton + 1,2-dianteisoheptadecanoyl-sn-glycerol 3-phosphate (14-methyl-hexadecanoyl, anteiso-C17)  (cytosol)
   Genes: g.2381.peg.2297

88. isotetradecanoyl-glycerol-3-phosphate O-acyltransferase (G3PATI14)
   Glycerol 3-phosphate + proton + fa1coa,Iso-C14:0 CoA Isotetradecanoyl-CoA => 1-isotetradecanoyl-sn-glycerol 3-phosphate (12-methyl-tridecanoyl, iso-C14) + Coenzyme A  (cytosol)
   Genes: (g.2381.peg.483) and (g.2381.peg.1571)

89. isotetradecanoyl-1-acylglycerol-3-phosphate O-acyltransferase (ACOAAGPATI14)
   1-isotetradecanoyl-sn-glycerol 3-phosphate (12-methyl-tridecanoyl, iso-C14) + fa1coa,Iso-C14:0 CoA Isotetradecanoyl-CoA => Coenzyme A + proton + 1,2-diisotetradecanoyl-sn-glycerol 3-phosphate (12-methyl-tridecanoyl, iso-C14)  (cytosol)
   Genes: g.2381.peg.946

90. isotetradecanoyl-phosphatidate cytidylyltransferase (DASYNI14)
   CTP + proton + 1,2-diisotetradecanoyl-sn-glycerol 3-phosphate (12-methyl-tridecanoyl, iso-C14) => CDP-1,2-diisotetradecanoylglycerol (12-methyl-tridecanoyl, iso-C14) + Diphosphate  (cytosol)
   Genes: g.2381.peg.263

91. isotetradecanoyl-CDPdiacylglycerolsn-glycerol-3-phosphate 3-phosphatidyltransferase (PGSAI14)
   CDP-1,2-diisotetradecanoylglycerol (12-methyl-tridecanoyl, iso-C14) + Glycerol 3-phosphate => CMP + proton + Phosphatidylglycerophosphate (12-methyltridecanoyl, iso-C14)  (cytosol)
   Genes: g.2381.peg.1358

92. isopentadecanoyl-glycerol-3-phosphate O-acyltransferase (G3PATI15)
   Glycerol 3-phosphate + proton + fa3coa,Iso-C15:0 CoA Isopentadecanoyl-CoA => 1-isopentadecanoyl-sn-glycerol 3-phosphate (13-methyl-tetradecanoyl, iso-C15) + Coenzyme A  (cytosol)
   Genes: (g.2381.peg.483) and (g.2381.peg.1571)

93. isopentadecanoyl-1-acylglycerol-3-phosphate O-acyltransferase (ACOAAGPATI15)
   1-isopentadecanoyl-sn-glycerol 3-phosphate (13-methyl-tetradecanoyl, iso-C15) + fa3coa,Iso-C15:0 CoA Isopentadecanoyl-CoA => Coenzyme A + proton + 1,2-diisopentadecanoyl-sn-glycerol 3-phosphate (13-methyl-tetradecanoyl, iso-C15)  (cytosol)
   Genes: g.2381.peg.946

94. isopentadecanoyl-phosphatidate cytidylyltransferase (DASYNI15)
   CTP + proton + 1,2-diisopentadecanoyl-sn-glycerol 3-phosphate (13-methyl-tetradecanoyl, iso-C15) => CDP-1,2-diisopentadecanoylglycerol (13-methyl-tetradecanoyl, iso-C15) + Diphosphate  (cytosol)
   Genes: g.2381.peg.263

95. isopentadecanoyl-CDPdiacylglycerolsn-glycerol-3-phosphate 3-phosphatidyltransferase (PGSAI15)
   CDP-1,2-diisopentadecanoylglycerol (13-methyl-tetradecanoyl, iso-C15) + Glycerol 3-phosphate => CMP + proton + Phosphatidylglycerophosphate (13-methyltetradecanoyl, iso-C15)  (cytosol)
   Genes: g.2381.peg.1358

96. isohexadecanoyl-glycerol-3-phosphate O-acyltransferase (G3PATI16)
   Glycerol 3-phosphate + proton + fa6coa,Iso-C16:0 CoA Isohexadecanoyl-CoA => 1-isohexadecanoyl-sn-glycerol 3-phosphate (14-methyl-pentadecanoyl, iso-C16) + Coenzyme A  (cytosol)
   Genes: (g.2381.peg.483) and (g.2381.peg.1571)

97. isohexadecanoyl-1-acylglycerol-3-phosphate O-acyltransferase (ACOAAGPATI16)
   1-isohexadecanoyl-sn-glycerol 3-phosphate (14-methyl-pentadecanoyl, iso-C16) + fa6coa,Iso-C16:0 CoA Isohexadecanoyl-CoA => Coenzyme A + proton + 1,2-diisohexadecanoyl-sn-glycerol 3-phosphate (14-methyl-pentadecanoyl, iso-C16)  (cytosol)
   Genes: g.2381.peg.946

98. isohexadecanoyl-phosphatidate cytidylyltransferase (DASYNI16)
   CTP + proton + 1,2-diisohexadecanoyl-sn-glycerol 3-phosphate (14-methyl-pentadecanoyl, iso-C16) => CDP-1,2-diisohexadecanoylglycerol (14-methyl-pentadecanoyl, iso-C16) + Diphosphate  (cytosol)
   Genes: g.2381.peg.263

99. isohexadecanoyl-CDPdiacylglycerolsn-glycerol-3-phosphate 3-phosphatidyltransferase (PGSAI16)
   CDP-1,2-diisohexadecanoylglycerol (14-methyl-pentadecanoyl, iso-C16) + Glycerol 3-phosphate => CMP + proton + Phosphatidylglycerophosphate (14-methylpentadecanoyl, iso-C16)  (cytosol)
   Genes: g.2381.peg.1358

100. isoheptadecanoyl-glycerol-3-phosphate O-acyltransferase (G3PATI17)
   Glycerol 3-phosphate + fa11coa, Iso-C17:0 CoA Isoheptadecanoyl-CoA => 1-isoheptadecanoyl-sn-glycerol 3-phosphate (15-methyl-hexadecanoyl, iso-C17) + Coenzyme A  (cytosol)
   Genes: (g.2381.peg.1571) and (g.2381.peg.483)

101. isoheptadecanoyl-1-acylglycerol-3-phosphate O-acyltransferase (ACOAAGPATI17)
   1-isoheptadecanoyl-sn-glycerol 3-phosphate (15-methyl-hexadecanoyl, iso-C17) + fa11coa, Iso-C17:0 CoA Isoheptadecanoyl-CoA => Coenzyme A + 1,2-diisoheptadecanoyl-sn-glycerol 3-phosphate (15-methyl-hexadecanoyl, iso-C17)  (cytosol)
   Genes: g.2381.peg.946

102. isoheptadecanoyl-phosphatidate cytidylyltransferase (DASYNI17)
   CTP + proton + 1,2-diisoheptadecanoyl-sn-glycerol 3-phosphate (15-methyl-hexadecanoyl, iso-C17) => CDP-1,2-diisoheptadecanoylglycerol (15-methyl-hexadecanoyl, iso-C17) + Diphosphate  (cytosol)
   Genes: g.2381.peg.263

103. isoheptadecanoyl-CDPdiacylglycerolsn-glycerol-3-phosphate 3-phosphatidyltransferase (PGSAI17)
   CDP-1,2-diisoheptadecanoylglycerol (15-methyl-hexadecanoyl, iso-C17) + Glycerol 3-phosphate => CMP + proton + Phosphatidylglycerophosphate (15-methyl-hexadecanoyl, iso-C17)  (cytosol)
   Genes: g.2381.peg.1358

104. isoheptadecanoyl-Phosphatidylglycerophosphate phosphohydrolase (PGPPI17)
   Water + Phosphatidylglycerophosphate (15-methyl-hexadecanoyl, iso-C17) => Phosphatidylglycerol (15-methyl-hexadecanoyl, iso-C17) + hydrogenphosphate  (cytosol)
   Genes: unknown gene

105. isoheptadecanoyl-CDPdiacylglycerol-serine O-phosphatidyltransferase (PSSAI17)
   CDP-1,2-diisoheptadecanoylglycerol (15-methyl-hexadecanoyl, iso-C17) + L-serine => CMP + proton + Phosphatidylserine (15-methyl-hexadecanoyl, iso-C17)  (cytosol)
   Genes: unknown gene

106. isoheptadecanoyl-phosphatidylserine decarboxylase (PSDI17)
   proton + Phosphatidylserine (15-methyl-hexadecanoyl, iso-C17) => carbon dioxide + Phosphatidylethanolamine (15-methyl-hexadecanoyl, iso-C17)  (cytosol)
   Genes: unknown gene

107. isoheptadecanoyl-phosphatidic acid phosphatase (PAI17P)
   Water + 1,2-diisoheptadecanoyl-sn-glycerol 3-phosphate (15-methyl-hexadecanoyl, iso-C17) => 1,2-Diisoheptadecanoyl-sn-glycerol + hydrogenphosphate  (cytosol)

108. isoheptadecanoyl-Diacylglycerol kinase (IHDGK)
   1,2-Diisoheptadecanoyl-sn-glycerol + ATP => ADP + proton + 1,2-diisoheptadecanoyl-sn-glycerol 3-phosphate (15-methyl-hexadecanoyl, iso-C17)  (cytosol)
   Genes: g.2381.peg.2297

109. glycerol-3-phosphate cytidylyltransferase (G3PCT), EC 2.7.7.39
   CTP + Glycerol 3-phosphate + proton => CDPglycerol + Diphosphate  (cytosol)
   Genes: g.2381.peg.908

110. Glycerol-3-Phosphate Dehydrogenase (NAD) (G3PD1), EC 1.1.1.8, 1.1.1.94
   Glycerol 3-phosphate + Nicotinamide adenine dinucleotide <=> Dihydroxyacetone phosphate + proton + Nicotinamide adenine dinucleotide - reduced  (cytosol)
   Genes: ((g.2381.peg.2491)) or ((g.2381.peg.2491))

111. glycerol-3-phosphate dehydrogenase (NADP) (G3PD2), EC 1.1.1.94
   Glycerol 3-phosphate + Nicotinamide adenine dinucleotide phosphate <=> Dihydroxyacetone phosphate + proton + Nicotinamide adenine dinucleotide phosphate - reduced  (cytosol)
   Genes: ((g.2381.peg.2491)) or ((g.2381.peg.2491))

112. glycerol 3 phosphate oxidase (G3PO), EC 1.1.3.21
   Glycerol 3-phosphate + O2 => Dihydroxyacetone phosphate + Hydrogen peroxide  (cytosol)
   Genes: g.2381.peg.601

113. Phosphatidylserine syntase (n-C18:0) (PSSA180), EC 2.7.8.8
   CDP-1,2-dioctadecanoylglycerol + L-serine => CMP + proton + phosphatidylserine (dioctadecanoyl, n-C18:0)  (cytosol)
   Genes: unknown gene

114. Phosphatidylserine decarboxylase (n-C18:0) (PSD180), EC 4.1.1.65
   proton + phosphatidylserine (dioctadecanoyl, n-C18:0) => carbon dioxide + phosphatidylethanolamine (dioctadecanoyl, n-C18:0)  (cytosol)
   Genes: unknown gene

115. apolipoprotein N acyl transferase (APAT)
   Acetyl-CoA + Water + 2,3,4,5-Tetrahydrodipicolinate <=> N Acetyl L 2 amino 6 oxopimelate + Coenzyme A  (cytosol)
   Genes: g.2381.peg.1885

116. diacylglycerol kinase (n-C12:0) (DAGK120)
   1,2-Diacyl-sn-glycerol (didodecanoyl, n-C12:0) + ATP => ADP + proton + 1,2-didodecanoyl-sn-glycerol 3-phosphate  (cytosol)
   Genes: g.2381.peg.2297

117. diacylglycerol kinase (n-C14:0) (DAGK140)
   1,2-Diacyl-sn-glycerol (ditetradecanoyl, n-C14:0) + ATP => ADP + proton + 1,2-ditetradecanoyl-sn-glycerol 3-phosphate  (cytosol)
   Genes: g.2381.peg.2297

118. diacylglycerol kinase (n-C14:1) (DAGK141)
   1,2-Diacyl-sn-glycerol (ditetradec-7-enoyl, n-C14:1) + ATP => ADP + proton + 1,2-ditetradec-7-enoyl-sn-glycerol 3-phosphate  (cytosol)
   Genes: g.2381.peg.2297

119. diacylglycerol kinase (n-C16:0) (DAGK160), EC 2.7.1.107
   1,2-Diacyl-sn-glycerol (dihexadecanoyl, n-C16:0) + ATP => ADP + proton + 1,2-dihexadecanoyl-sn-glycerol 3-phosphate  (cytosol)
   Genes: g.2381.peg.2297

120. diacylglycerol kinase (n-C16:1) (DAGK161)
   1,2-Diacyl-sn-glycerol (dihexadec-9-enoyl, n-C16:1) + ATP => ADP + proton + 1,2-dihexadec-9-enoyl-sn-glycerol 3-phosphate  (cytosol)
   Genes: g.2381.peg.2297

121. diacylglycerol kinase (n-C18:1) (DAGK181)
   1,2-Diacyl-sn-glycerol (dioctadec-11-enoyl, n-C18:1) + ATP => ADP + proton + 1,2-dioctadec-11-enoyl-sn-glycerol 3-phosphate  (cytosol)
   Genes: g.2381.peg.2297

122. Glycerophosphodiester Phosphodiesterase (Glycerophosphocholine) (GPDDA1), EC 3.1.4.2, 3.1.4.46
   sn-Glycero-3-phosphocholine + Water => Choline + Glycerol 3-phosphate + proton  (cytosol)
   Genes: g.2381.peg.915 or g.2381.peg.520

123. Choline Kinase (CHOLK), EC 2.7.1.32
   ATP + Choline => ADP + choline phosphate(1-) + proton  (cytosol)
   Genes: g.2381.peg.1690

124. anteisopentadecanoyl-Diacylglycerol kinase (IAPDGK)
   1,2-Dianteisopentadecanoyl-sn-glycerol + ATP => ADP + proton + 1,2-dianteisopentadecanoyl-sn-glycerol 3-phosphate (12-methyl-tetradecanoyl, anteiso-C15)  (cytosol)
   Genes: g.2381.peg.2297

125. isohexadecanoyl-Diacylglycerol kinase (IHXDGK)
   1,2-Diisohexadecanoyl-sn-glycerol + ATP => ADP + proton + 1,2-diisohexadecanoyl-sn-glycerol 3-phosphate (14-methyl-pentadecanoyl, iso-C16)  (cytosol)
   Genes: g.2381.peg.2297

126. isopentadecanoyl-Diacylglycerol kinase (IPDGK)
   1,2-Diisopentadecanoyl-sn-glycerol + ATP => ADP + proton + 1,2-diisopentadecanoyl-sn-glycerol 3-phosphate (13-methyl-tetradecanoyl, iso-C15)  (cytosol)
   Genes: g.2381.peg.2297

127. isotetradecanoyl-Diacylglycerol kinase (ITDGK)
   1,2-Diisotetradecanoyl-sn-glycerol + ATP => ADP + proton + 1,2-diisotetradecanoyl-sn-glycerol 3-phosphate (12-methyl-tridecanoyl, iso-C14)  (cytosol)
   Genes: g.2381.peg.2297

128. Lysophospholipase L1 (2-acylglycerophosphoethanolamine, n-C12:0) (LPLIPAL1E120)
   1-Acyl-sn-glycero-3-phosphoethanolamine (n-C12:0) + Water => laurate + sn-Glycero-3-phosphoethanolamine + proton  (cytosol)
   Genes: g.2381.peg.1326

129. Glycerophosphodiester phosphodiesterase (Glycerophosphoethanolamine) (GPDDA2), EC 3.1.4.2, 3.1.4.46
   sn-Glycero-3-phosphoethanolamine + Water => Ethanolamine + Glycerol 3-phosphate + proton  (cytosol)
   Genes: g.2381.peg.915 or g.2381.peg.520

130. Lysophospholipase L1 (2-acylglycerophosphoethanolamine, n-C14:0) (LPLIPAL1E140)
   1-Acyl-sn-glycero-3-phosphoethanolamine (n-C14:0) + Water => sn-Glycero-3-phosphoethanolamine + proton + tetradecanoate (n-C14:0)  (cytosol)
   Genes: g.2381.peg.1326

131. Lysophospholipase L1 (2-acylglycerophosphoethanolamine, n-C14:1) (LPLIPAL1E141)
   1-Acyl-sn-glycero-3-phosphoethanolamine (n-C14:1) + Water => sn-Glycero-3-phosphoethanolamine + proton + tetradecenoate (n-C14:1)  (cytosol)
   Genes: g.2381.peg.1326

132. Lysophospholipase L1 (2-acylglycerophosphoethanolamine, n-C16:0) (LPLIPAL1E160)
   1-Acyl-sn-glycero-3-phosphoethanolamine (n-C16:0) + Water => sn-Glycero-3-phosphoethanolamine + proton + Hexadecanoate (n-C16:0)  (cytosol)
   Genes: g.2381.peg.1326

133. Lysophospholipase L1 (2-acylglycerophosphoethanolamine, n-C16:1) (LPLIPAL1E161)
   1-Acyl-sn-glycero-3-phosphoethanolamine (n-C16:1) + Water => sn-Glycero-3-phosphoethanolamine + proton + Hexadecenoate (n-C16:1)  (cytosol)
   Genes: g.2381.peg.1326

134. Lysophospholipase L1 (2-acylglycerophosphoethanolamine, n-C18:0) (LPLIPAL1E180)
   1-Acyl-sn-glycero-3-phosphoethanolamine (n-C18:0) + Water => sn-Glycero-3-phosphoethanolamine + proton + octadecanoate (n-C18:0)  (cytosol)
   Genes: g.2381.peg.1326

135. Lysophospholipase L1 (2-acylglycerophosphoethanolamine, n-C18:1) (LPLIPAL1E181)
   1-Acyl-sn-glycero-3-phosphoethanolamine (n-C18:1) + Water => sn-Glycero-3-phosphoethanolamine + proton + octadecenoate (n-C18:1)  (cytosol)
   Genes: g.2381.peg.1326

136. Lysophospholipase L1 (2-acylglycerophosphoglycerol, n-C12:0) (LPLIPAL1G120)
   1-Acyl-sn-glycero-3-phosphoglycerol (n-C12:0) + Water => laurate + Glycerophosphoglycerol + proton  (cytosol)
   Genes: g.2381.peg.1326

137. Glycerophosphodiester phosphodiesterase (Glycerophosphoglycerol) (GPDDA4), EC 3.1.4.46
   Glycerophosphoglycerol + Water => Glycerol 3-phosphate + Glycerol + proton  (cytosol)
   Genes: g.2381.peg.915 or g.2381.peg.520

138. Lysophospholipase L1 (2-acylglycerophosphoglycerol, n-C14:0) (LPLIPAL1G140)
   1-Acyl-sn-glycero-3-phosphoglycerol (n-C14:0) + Water => Glycerophosphoglycerol + proton + tetradecanoate (n-C14:0)  (cytosol)
   Genes: g.2381.peg.1326

139. Lysophospholipase L1 (2-acylglycerophosphoglycerol, n-C14:1) (LPLIPAL1G141)
   1-Acyl-sn-glycero-3-phosphoglycerol (n-C14:1) + Water => Glycerophosphoglycerol + proton + tetradecenoate (n-C14:1)  (cytosol)
   Genes: g.2381.peg.1326

140. Lysophospholipase L1 (2-acylglycerophosphoglycerol, n-C16:0) (LPLIPAL1G160)
   1-Acyl-sn-glycero-3-phosphoglycerol (n-C16:0) + Water => Glycerophosphoglycerol + proton + Hexadecanoate (n-C16:0)  (cytosol)
   Genes: g.2381.peg.1326

141. Lysophospholipase L1 (2-acylglycerophosphoglycerol, n-C16:1) (LPLIPAL1G161)
   1-Acyl-sn-glycero-3-phosphoglycerol (n-C16:1) + Water => Glycerophosphoglycerol + proton + Hexadecenoate (n-C16:1)  (cytosol)
   Genes: g.2381.peg.1326

142. Lysophospholipase L1 (2-acylglycerophosphoglycerol, n-C18:0) (LPLIPAL1G180)
   1-Acyl-sn-glycero-3-phosphoglycerol (n-C18:0) + Water => Glycerophosphoglycerol + proton + octadecanoate (n-C18:0)  (cytosol)
   Genes: g.2381.peg.1326

143. Lysophospholipase L1 (2-acylglycerophosphoglycerol, n-C18:1) (LPLIPAL1G181)
   1-Acyl-sn-glycero-3-phosphoglycerol (n-C18:1) + Water => Glycerophosphoglycerol + proton + octadecenoate (n-C18:1)  (cytosol)
   Genes: g.2381.peg.1326

144. Lysophospholipase L2 (2-acylglycerophosphotidate, n-C12:0) (LPLIPAL2A120), EC 3.1.1.5
   2-dodecanoyl-sn-glycerol 3-phosphate + Water => laurate + Glycerol 3-phosphate + 2 proton  (cytosol)
   Genes: g.2381.peg.1326

145. Lysophospholipase L2 (2-acylglycerophosphotidate, n-C14:0) (LPLIPAL2A140), EC 3.1.1.5
   2-tetradecanoyl-sn-glycerol 3-phosphate + Water => Glycerol 3-phosphate + 2 proton + tetradecanoate (n-C14:0)  (cytosol)
   Genes: g.2381.peg.1326

146. Lysophospholipase L2 (2-acylglycerophosphotidate, n-C14:1) (LPLIPAL2A141), EC 3.1.1.5
   2-tetradec-7-enoyl-sn-glycerol 3-phosphate + Water => Glycerol 3-phosphate + 2 proton + tetradecenoate (n-C14:1)  (cytosol)
   Genes: g.2381.peg.1326

147. Lysophospholipase L2 (2-acylglycerophosphotidate, n-C16:0) (LPLIPAL2A160), EC 3.1.1.5
   2-hexadecanoyl-sn-glycerol 3-phosphate + Water => Glycerol 3-phosphate + 2 proton + Hexadecanoate (n-C16:0)  (cytosol)
   Genes: g.2381.peg.1326

148. Lysophospholipase L2 (2-acylglycerophosphotidate, n-C16:1) (LPLIPAL2A161)
   2-hexadec-9-enoyl-sn-glycerol 3-phosphate + Water => Glycerol 3-phosphate + 2 proton + Hexadecenoate (n-C16:1)  (cytosol)
   Genes: g.2381.peg.1326

149. Lysophospholipase L2 (2-acylglycerophosphotidate, n-C18:0) (LPLIPAL2A180), EC 3.1.1.5
   2-octadecanoyl-sn-glycerol 3-phosphate + Water => Glycerol 3-phosphate + 2 proton + octadecanoate (n-C18:0)  (cytosol)
   Genes: g.2381.peg.1326

150. Lysophospholipase L2 (2-acylglycerophosphotidate, n-C18:1) (LPLIPAL2A181)
   2-octadec-11-enoyl-sn-glycerol 3-phosphate + Water => Glycerol 3-phosphate + 2 proton + octadecenoate (n-C18:1)  (cytosol)
   Genes: g.2381.peg.1326

151. Lysophospholipase L2 (2-acylglycerophosphoethanolamine, n-C12:0) (LPLIPAL2E120)
   2-Acyl-sn-glycero-3-phosphoethanolamine (n-C12:0) + Water => laurate + sn-Glycero-3-phosphoethanolamine + proton  (cytosol)
   Genes: g.2381.peg.1326

152. Lysophospholipase L2 (2-acylglycerophosphoethanolamine, n-C14:0) (LPLIPAL2E140)
   2-Acyl-sn-glycero-3-phosphoethanolamine (n-C14:0) + Water => sn-Glycero-3-phosphoethanolamine + proton + tetradecanoate (n-C14:0)  (cytosol)
   Genes: g.2381.peg.1326

153. Lysophospholipase L2 (2-acylglycerophosphoethanolamine, n-C14:1) (LPLIPAL2E141)
   2-Acyl-sn-glycero-3-phosphoethanolamine (n-C14:1) + Water => sn-Glycero-3-phosphoethanolamine + proton + tetradecenoate (n-C14:1)  (cytosol)
   Genes: g.2381.peg.1326

154. Lysophospholipase L2 (2-acylglycerophosphoethanolamine, n-C16:0) (LPLIPAL2E160), EC 3.1.1.5
   2-Acyl-sn-glycero-3-phosphoethanolamine (n-C16:0) + Water => sn-Glycero-3-phosphoethanolamine + proton + Hexadecanoate (n-C16:0)  (cytosol)
   Genes: g.2381.peg.1326

155. Lysophospholipase L2 (2-acylglycerophosphoethanolamine, n-C16:1) (LPLIPAL2E161)
   2-Acyl-sn-glycero-3-phosphoethanolamine (n-C16:1) + Water => sn-Glycero-3-phosphoethanolamine + proton + Hexadecenoate (n-C16:1)  (cytosol)
   Genes: g.2381.peg.1326

156. Lysophospholipase L2 (2-acylglycerophosphoethanolamine, n-C18:0) (LPLIPAL2E180), EC 3.1.1.5
   2-Acyl-sn-glycero-3-phosphoethanolamine (n-C18:0) + Water => sn-Glycero-3-phosphoethanolamine + proton + octadecanoate (n-C18:0)  (cytosol)
   Genes: g.2381.peg.1326

157. Lysophospholipase L2 (2-acylglycerophosphoethanolamine, n-C18:1) (LPLIPAL2E181)
   2-Acyl-sn-glycero-3-phosphoethanolamine (n-C18:1) + Water => sn-Glycero-3-phosphoethanolamine + proton + octadecenoate (n-C18:1)  (cytosol)
   Genes: g.2381.peg.1326

158. Lysophospholipase L2 (2-acylglycerophosphoglycerol, n-C12:0) (LPLIPAL2G120)
   2-Acyl-sn-glycero-3-phosphoglycerol (n-C12:0) + Water => laurate + Glycerophosphoglycerol + proton  (cytosol)
   Genes: g.2381.peg.1326

159. Lysophospholipase L2 (2-acylglycerophosphoglycerol, n-C14:0) (LPLIPAL2G140)
   2-Acyl-sn-glycero-3-phosphoglycerol (n-C14:0) + Water => Glycerophosphoglycerol + proton + tetradecanoate (n-C14:0)  (cytosol)
   Genes: g.2381.peg.1326

160. Lysophospholipase L2 (2-acylglycerophosphoglycerol, n-C14:1) (LPLIPAL2G141)
   2-Acyl-sn-glycero-3-phosphoglycerol (n-C14:1) + Water => Glycerophosphoglycerol + proton + tetradecenoate (n-C14:1)  (cytosol)
   Genes: g.2381.peg.1326

161. Lysophospholipase L2 (2-acylglycerophosphoglycerol, n-C16:0) (LPLIPAL2G160)
   2-Acyl-sn-glycero-3-phosphoglycerol (n-C16:0) + Water => Glycerophosphoglycerol + proton + Hexadecanoate (n-C16:0)  (cytosol)
   Genes: g.2381.peg.1326

162. Lysophospholipase L2 (2-acylglycerophosphoglycerol, n-C16:1) (LPLIPAL2G161)
   2-Acyl-sn-glycero-3-phosphoglycerol (n-C16:1) + Water => Glycerophosphoglycerol + proton + Hexadecenoate (n-C16:1)  (cytosol)
   Genes: g.2381.peg.1326

163. Lysophospholipase L2 (2-acylglycerophosphoglycerol, n-C18:0) (LPLIPAL2G180)
   2-Acyl-sn-glycero-3-phosphoglycerol (n-C18:0) + Water => Glycerophosphoglycerol + proton + octadecanoate (n-C18:0)  (cytosol)
   Genes: g.2381.peg.1326

164. Lysophospholipase L2 (2-acylglycerophosphoglycerol, n-C18:1) (LPLIPAL2G181)
   2-Acyl-sn-glycero-3-phosphoglycerol (n-C18:1) + Water => Glycerophosphoglycerol + proton + octadecenoate (n-C18:1)  (cytosol)
   Genes: g.2381.peg.1326

165. Phosphoethanolamine Cytidyltransferase (PETHCT), EC 2.7.7.14
   CTP + O-phosphonatoethanaminium(1-) + proton => CDP-ethanolamine(1-) + Diphosphate  (cytosol)
   Genes: g.2381.peg.719